Carbon metabolism - Brucella sp. JSBI001
KEGG pathway bruc01200
Organism: Brucella sp. JSBI001 (Prokaryotes > Bacteria > Alphaproteobacteria > Brucella)
Derived from the reference map by orthology, which does not show that the pathway is active here.
Only part of this genome's gene assignments is listed here.
Class: Pathway map

Pentose phosphate pathway (Pentose phosphate cycle) (module M00004, complete in this genome):
1) beta-D-Glucose 6-phosphate => D-Glucono-1,5-lactone 6-phosphate. beta-D-Glucose 6-phosphate + NADP+ <=> D-Glucono-1,5-lactone 6-phosphate + NADPH + H+ (R02736, EC 1.1.1.363, 1.1.1.49). Catalysed by glucose-6-phosphate 1-dehydrogenase: zwf (LJ361_13700). Alternatively: beta-D-Glucose 6-phosphate + NAD+ <=> D-Glucono-1,5-lactone 6-phosphate + NADH + H+ (R10907, EC 1.1.1.363). Catalysed by glucose-6-phosphate 1-dehydrogenase: zwf.
2) D-Glucono-1,5-lactone 6-phosphate => 6-Phospho-D-gluconate. D-Glucono-1,5-lactone 6-phosphate + H2O <=> 6-Phospho-D-gluconate (R02035, EC 3.1.1.31). Catalysed by 6-phosphogluconolactonase: pgl (LJ361_13695).
3) 6-Phospho-D-gluconate => D-Ribulose 5-phosphate. 6-Phospho-D-gluconate + NADP+ <=> D-Ribulose 5-phosphate + CO2 + NADPH + H+ (R01528, EC 1.1.1.44). Catalysed by 6-phosphogluconate dehydrogenase: gndA (LJ361_12295). Alternatively: 6-Phospho-D-gluconate + NAD+ <=> D-Ribulose 5-phosphate + CO2 + NADH + H+ (R10221, EC 1.1.1.343). Catalysed by 6-phosphogluconate dehydrogenase: gndA.
4) D-Ribulose 5-phosphate <=> D-Xylulose 5-phosphate (R01529, EC 5.1.3.1). Catalysed by ribulose-phosphate 3-epimerase: rpe (LJ361_04755).
5) From the product of step 3: D-Ribulose 5-phosphate <=> D-Ribose 5-phosphate. D-Ribose 5-phosphate <=> D-Ribulose 5-phosphate (R01056, EC 5.3.1.6). Catalysed by ribose 5-phosphate isomerase A: rpiA (LJ361_15935).
6) D-Ribose 5-phosphate + D-Xylulose 5-phosphate <=> Sedoheptulose 7-phosphate + D-Glyceraldehyde 3-phosphate. Sedoheptulose 7-phosphate + D-Glyceraldehyde 3-phosphate <=> D-Ribose 5-phosphate + D-Xylulose 5-phosphate (R01641, EC 2.2.1.1). Catalysed by transketolase: tkt (LJ361_20710).
7) Sedoheptulose 7-phosphate + D-Glyceraldehyde 3-phosphate <=> D-Erythrose 4-phosphate + D-Fructose 6-phosphate (R08575, EC 2.2.1.2). Catalysed by transaldolase: fsa (LJ361_21105).
8) D-Erythrose 4-phosphate + D-Xylulose 5-phosphate <=> D-Fructose 6-phosphate + D-Glyceraldehyde 3-phosphate. D-Fructose 6-phosphate + D-Glyceraldehyde 3-phosphate <=> D-Erythrose 4-phosphate + D-Xylulose 5-phosphate (R01067, EC 2.2.1.1). Catalysed by transketolase: tkt.
9) D-Fructose 6-phosphate <=> alpha-D-Glucose 6-phosphate. alpha-D-Glucose 6-phosphate <=> D-Fructose 6-phosphate (R13199, EC 5.3.1.9). Catalysed by glucose-6-phosphate isomerase: pgi (LJ361_01620).
10) alpha-D-Glucose 6-phosphate <=> beta-D-Glucose 6-phosphate (R02739, EC 5.3.1.9). Catalysed by glucose-6-phosphate isomerase: pgi.

Citrate cycle, second carbon oxidation, 2-oxoglutarate => oxaloacetate (module M00011, complete in this genome):
1) 2-Oxoglutarate + Enzyme N6-(lipoyl)lysine => [Dihydrolipoyllysine-residue succinyltransferase] S-succinyldihydrolipoyllysine. Reaction R00621 then R03316 or R01700.
2) [Dihydrolipoyllysine-residue succinyltransferase] S-succinyldihydrolipoyllysine => Succinyl-CoA + Enzyme N6-(dihydrolipoyl)lysine. Succinyl-CoA + Enzyme N6-(dihydrolipoyl)lysine <=> CoA + [Dihydrolipoyllysine-residue succinyltransferase] S-succinyldihydrolipoyllysine (R02570, EC 2.3.1.61). Catalysed by 2-oxoglutarate dehydrogenase E2 component (dihydrolipoamide succinyltransferase): odhB (LJ361_21975).
3) Enzyme N6-(dihydrolipoyl)lysine => Enzyme N6-(lipoyl)lysine. Enzyme N6-(dihydrolipoyl)lysine + NAD+ <=> Enzyme N6-(lipoyl)lysine + NADH + H+ (R07618, EC 1.8.1.4). Catalysed by dihydrolipoyl dehydrogenase: lpdA (LJ361_06430), lpdA (LJ361_16085), lpdA (LJ361_21955).
4) Succinyl-CoA <=> Succinate. ATP + Succinate + CoA <=> ADP + Orthophosphate + Succinyl-CoA (R00405, EC 6.2.1.5). Catalysed by succinyl-CoA synthetase alpha subunit: sucD (LJ361_21985); succinyl-CoA synthetase beta subunit: sucC (LJ361_21990).
5) Succinate <=> Fumarate. Quinone + Succinate <=> Hydroquinone + Fumarate (R02164, EC 1.3.5.1). Catalysed by succinate dehydrogenase flavoprotein subunit: sdhA (LJ361_21880); succinate dehydrogenase cytochrome b subunit: sdhC (LJ361_21890); succinate dehydrogenase membrane anchor subunit: sdhD (LJ361_21885).
6) Fumarate <=> (S)-Malate. (S)-Malate <=> Fumarate + H2O (R01082, EC 4.2.1.2). Catalysed by fumarate hydratase, class II: fumC (LJ361_08445).
7) (S)-Malate <=> Oxaloacetate. (S)-Malate + NAD+ <=> Oxaloacetate + NADH + H+ (R00342, EC 1.1.1.37). Catalysed by malate dehydrogenase: mdh (LJ361_21995).

Glycolysis, core module involving three-carbon compounds (module M00002, complete in this genome):
1) Glycerone phosphate <=> D-Glyceraldehyde 3-phosphate. D-Glyceraldehyde 3-phosphate <=> Glycerone phosphate (R01015, EC 5.3.1.1). Catalysed by triosephosphate isomerase (TIM): tpiA (LJ361_16145).
2) D-Glyceraldehyde 3-phosphate <=> 3-Phospho-D-glyceroyl phosphate. D-Glyceraldehyde 3-phosphate + Orthophosphate + NAD+ <=> 3-Phospho-D-glyceroyl phosphate + NADH + H+ (R01061, EC 1.2.1.12). Catalysed by glyceraldehyde 3-phosphate dehydrogenase (phosphorylating): gap (LJ361_20715).
3) 3-Phospho-D-glyceroyl phosphate <=> 3-Phospho-D-glycerate. Reaction R01512.
4) 3-Phospho-D-glycerate <=> 2-Phospho-D-glycerate. Reaction R01518.
5) 2-Phospho-D-glycerate <=> Phosphoenolpyruvate. 2-Phospho-D-glycerate <=> Phosphoenolpyruvate + H2O (R00658, EC 4.2.1.11). Catalysed by enolase 1/2/3: eno (LJ361_16120).
6) Phosphoenolpyruvate => Pyruvate. ATP + Pyruvate <=> ADP + Phosphoenolpyruvate (R00200, EC 2.7.1.40). Catalysed by pyruvate kinase: pyk (LJ361_20845).

Glycine cleavage system (module M00621, complete in this genome):
1) Glycine + Lipoylprotein <=> [Protein]-S8-aminomethyldihydrolipoyllysine + CO2 (R03425, EC 1.4.4.2). Catalysed by glycine cleavage system P protein (glycine dehydrogenase): gcvP (LJ361_14195).
2) [Protein]-S8-aminomethyldihydrolipoyllysine + Tetrahydrofolate <=> Dihydrolipoylprotein + 5,10-Methylenetetrahydrofolate + Ammonia (R04125, EC 2.1.2.10). Catalysed by glycine cleavage system T protein (aminomethyltransferase): gcvT (LJ361_14185).
3) Dihydrolipoylprotein => Lipoylprotein. Dihydrolipoylprotein + NAD+ <=> Lipoylprotein + NADH + H+ (R03815, EC 1.8.1.4). Catalysed by dihydrolipoyl dehydrogenase: lpdA.
4) From the substrate of step 2: Glycine + Tetrahydrofolate => Ammonia + 5,10-Methylenetetrahydrofolate. Glycine + Tetrahydrofolate + NAD+ <=> 5,10-Methylenetetrahydrofolate + Ammonia + CO2 + NADH + H+ (R01221, EC 1.4.1.27). Catalysed by glycine cleavage system P protein (glycine dehydrogenase): gcvP; dihydrolipoyl dehydrogenase: lpdA; glycine cleavage system T protein (aminomethyltransferase): gcvT; glycine cleavage system H protein: gcvH (LJ361_14190).

Serine biosynthesis, glycerate-3P => serine (module M00020, complete in this genome):
1) 3-Phospho-D-glycerate => 3-Phosphonooxypyruvate. 3-Phospho-D-glycerate + NAD+ <=> 3-Phosphonooxypyruvate + NADH + H+ (R01513, EC 1.1.1.95). Catalysed by D-3-phosphoglycerate dehydrogenase / 2-oxoglutarate reductase: serA (LJ361_20510).
2) 3-Phosphonooxypyruvate => O-Phospho-L-serine. O-Phospho-L-serine + 2-Oxoglutarate <=> 3-Phosphonooxypyruvate + L-Glutamate (R04173, EC 2.6.1.52). Catalysed by phosphoserine aminotransferase: LJ361_20515.
3) O-Phospho-L-serine => L-Serine. O-Phospho-L-serine + H2O <=> L-Serine + Orthophosphate (R00582, EC 3.1.3.3). Catalysed by phosphoserine phosphatase: serB (LJ361_17375).

Cysteine biosynthesis, serine => cysteine (module M00021, complete in this genome):
1) L-Serine => O-Acetyl-L-serine. L-Serine + Acetyl-CoA <=> O-Acetyl-L-serine + CoA (R00586, EC 2.3.1.30). Catalysed by serine O-acetyltransferase: cysE (LJ361_16765).
2) O-Acetyl-L-serine + Hydrogen sulfide => L-Cysteine. O-Acetyl-L-serine + Hydrogen sulfide <=> L-Cysteine + Acetate (R00897, EC 2.5.1.47). Catalysed by cysteine synthase: cysK (LJ361_21570).

Citrate cycle, first carbon oxidation, oxaloacetate => 2-oxoglutarate (module M00010, complete in this genome):
1) Oxaloacetate + Acetyl-CoA <=> Citrate. Citrate + CoA <=> Acetyl-CoA + H2O + Oxaloacetate (R00351, EC 2.3.3.1). Catalysed by citrate synthase: LJ361_15880, LJ361_15885.
2) Citrate => Isocitrate. Citrate <=> cis-Aconitate + H2O (R01325, EC 4.2.1.3). Catalysed by aconitate hydratase A / 2-methylisocitrate dehydratase: acnA (LJ361_00550). Then: Isocitrate <=> cis-Aconitate + H2O (R01900, EC 4.2.1.3). Catalysed by aconitate hydratase A / 2-methylisocitrate dehydratase: acnA. Alternatively: Citrate <=> Isocitrate (R01324, EC 4.2.1.3). Catalysed by aconitate hydratase A / 2-methylisocitrate dehydratase: acnA.
3) Isocitrate => 2-Oxoglutarate. Reaction R01899 then R00268 or R00267 or R00709.

Phosphate acetyltransferase-acetate kinase pathway, acetyl-CoA => acetate (module M00579, complete in this genome):
1) Acetyl-CoA <=> Acetyl phosphate. Acetyl-CoA + Orthophosphate <=> CoA + Acetyl phosphate (R00230, EC 2.3.1.8). Catalysed by phosphate acetyltransferase: pta (LJ361_06695), pta (LJ361_10725).
2) Acetyl phosphate <=> Acetate. ATP + Acetate <=> ADP + Acetyl phosphate (R00315, EC 2.7.2.1). Catalysed by acetate kinase: LJ361_10475.

Reductive pentose phosphate cycle (Calvin cycle) (module M00165, partly present):
1) CO2 + D-Ribulose 1,5-bisphosphate => 3-Phospho-D-glycerate. Reaction R00024.
2) 3-Phospho-D-glycerate <=> 3-Phospho-D-glyceroyl phosphate. Reaction R01512.
3) 3-Phospho-D-glyceroyl phosphate <=> D-Glyceraldehyde 3-phosphate. Reaction R01061 (gap), as in step 2 of module M00002.
4) D-Glyceraldehyde 3-phosphate <=> Glycerone phosphate. Reaction R01015 (tpiA), as in step 1 of module M00002.
5) D-Glyceraldehyde 3-phosphate + Glycerone phosphate <=> D-Fructose 1,6-bisphosphate. D-Fructose 1,6-bisphosphate <=> Glycerone phosphate + D-Glyceraldehyde 3-phosphate (R01068, EC 4.1.2.13). Catalysed by fructose-bisphosphate aldolase, class II: fba (LJ361_09065).
6) D-Fructose 1,6-bisphosphate => D-Fructose 6-phosphate. D-Fructose 1,6-bisphosphate + H2O <=> D-Fructose 6-phosphate + Orthophosphate (R00762, EC 3.1.3.11). Catalysed by fructose-1,6-bisphosphatase II / sedoheptulose-1,7-bisphosphatase: glpX (LJ361_16810).
7) D-Fructose 6-phosphate + D-Glyceraldehyde 3-phosphate <=> D-Erythrose 4-phosphate + D-Xylulose 5-phosphate. Reaction R01067 (tkt), as in step 8 of module M00004.
8) D-Erythrose 4-phosphate + Glycerone phosphate => Sedoheptulose 1,7-bisphosphate. Sedoheptulose 1,7-bisphosphate <=> Glycerone phosphate + D-Erythrose 4-phosphate (R01829, EC 4.1.2.13). Catalysed by fructose-bisphosphate aldolase, class II: fba.
9) From the product of step 7: D-Erythrose 4-phosphate + D-Fructose 6-phosphate <=> Sedoheptulose 7-phosphate + D-Glyceraldehyde 3-phosphate. Reaction R08575 (fsa), as in step 7 of module M00004.
10) From the product of step 8: Sedoheptulose 1,7-bisphosphate => Sedoheptulose 7-phosphate. Sedoheptulose 1,7-bisphosphate + H2O <=> Sedoheptulose 7-phosphate + Orthophosphate (R01845, EC 3.1.3.11, 3.1.3.37). Catalysed by fructose-1,6-bisphosphatase II / sedoheptulose-1,7-bisphosphatase: glpX.
11) Sedoheptulose 7-phosphate + D-Glyceraldehyde 3-phosphate <=> D-Ribose 5-phosphate + D-Xylulose 5-phosphate. Reaction R01641 (tkt), as in step 6 of module M00004.
12) D-Ribose 5-phosphate <=> D-Ribulose 5-phosphate. Reaction R01056 (rpiA), as in step 5 of module M00004.
13) From the product of step 11: D-Xylulose 5-phosphate <=> D-Ribulose 5-phosphate. Reaction R01529 (rpe), as in step 4 of module M00004.
14) D-Ribulose 5-phosphate => D-Ribulose 1,5-bisphosphate. Reaction R01523.

Propanoyl-CoA metabolism, propanoyl-CoA => succinyl-CoA (module M00741, partly present):
1) Propanoyl-CoA => (S)-Methylmalonyl-CoA. ATP + Propanoyl-CoA + HCO3- <=> ADP + Orthophosphate + (S)-Methylmalonyl-CoA (R01859, EC 6.4.1.3). Catalysed by propionyl-CoA carboxylase beta subunit: LJ361_16380.
2) (S)-Methylmalonyl-CoA => (R)-Methylmalonyl-CoA. (R)-Methylmalonyl-CoA <=> (S)-Methylmalonyl-CoA (R02765, EC 5.1.99.1). Catalysed by methylmalonyl-CoA/ethylmalonyl-CoA epimerase: mce (LJ361_04605).
3) (R)-Methylmalonyl-CoA <=> Succinyl-CoA (R00833, EC 5.4.99.2). Catalysed by methylmalonyl-CoA mutase: scpA (LJ361_16390).

Further reactions:
Acetyl-CoA => Malonyl-CoA. ATP + Acetyl-CoA + HCO3- <=> ADP + Orthophosphate + Malonyl-CoA (R00742, EC 6.4.1.2). Catalysed by acetyl-CoA carboxylase, biotin carboxylase subunit: accC (LJ361_05320); acetyl-CoA carboxylase carboxyl transferase subunit alpha: LJ361_22115; acetyl-CoA carboxylase carboxyl transferase subunit beta: accD (LJ361_22485); acetyl-CoA carboxylase biotin carboxyl carrier protein: accB (LJ361_05325).
Acetoacetyl-CoA <=> Acetyl-CoA. 2 Acetyl-CoA <=> CoA + Acetoacetyl-CoA (R00238, EC 2.3.1.9). Catalysed by acetyl-CoA C-acetyltransferase: LJ361_08015.
(2S)-Ethylmalonyl-CoA <=> (2R)-Ethylmalonyl-CoA (R09979, EC 5.1.99.1). Catalysed by methylmalonyl-CoA/ethylmalonyl-CoA epimerase: mce.
Pyruvate => Phosphoenolpyruvate. ATP + Pyruvate + Orthophosphate <=> AMP + Phosphoenolpyruvate + Diphosphate (R00206, EC 2.7.9.1). Catalysed by pyruvate, orthophosphate dikinase: ppdK (LJ361_02860).
Pyruvate => Oxaloacetate. ATP + Pyruvate + HCO3- <=> ADP + Orthophosphate + Oxaloacetate (R00344, EC 6.4.1.1). Catalysed by pyruvate carboxylase: pyc (LJ361_21000).
Hydrogen peroxide => Oxygen. 2 Hydrogen peroxide <=> Oxygen + 2 H2O (R00009, EC 1.11.1.6). Catalysed by catalase: katA (LJ361_08285).
10-Formyltetrahydrofolate => 5,10-Methenyltetrahydrofolate. 5,10-Methenyltetrahydrofolate + H2O <=> 10-Formyltetrahydrofolate + H+ (R01655, EC 3.5.4.9). Catalysed by methylenetetrahydrofolate dehydrogenase (NADP+) / methenyltetrahydrofolate cyclohydrolase: folD (LJ361_13685).
5,10-Methenyltetrahydrofolate => 5,10-Methylenetetrahydrofolate. 5,10-Methylenetetrahydrofolate + NADP+ <=> 5,10-Methenyltetrahydrofolate + NADPH (R01220, EC 1.5.1.5). Catalysed by methylenetetrahydrofolate dehydrogenase (NADP+) / methenyltetrahydrofolate cyclohydrolase: folD.
5,10-Methylenetetrahydrofolate => 5-Methyltetrahydrofolate. 5-Methyltetrahydrofolate + NAD+ <=> 5,10-Methylenetetrahydrofolate + NADH + H+ (R07168, EC 1.5.1.54). Catalysed by methylenetetrahydrofolate reductase (NADH): metF (LJ361_17695).
6-Phospho-D-gluconate => 2-Dehydro-3-deoxy-6-phospho-D-gluconate. 6-Phospho-D-gluconate <=> 2-Dehydro-3-deoxy-6-phospho-D-gluconate + H2O (R02036, EC 4.2.1.12). Catalysed by phosphogluconate dehydratase: edd (LJ361_13690).
(Z)-But-2-ene-1,2,3-tricarboxylate <=> (2S,3R)-3-Hydroxybutane-1,2,3-tricarboxylate. (2S,3R)-3-Hydroxybutane-1,2,3-tricarboxylate <=> (Z)-But-2-ene-1,2,3-tricarboxylate + H2O (R04425, EC 4.2.1.99). Catalysed by aconitate hydratase A / 2-methylisocitrate dehydratase: acnA.
Pyruvate => Acetyl-CoA. Pyruvate + CoA + NAD+ <=> Acetyl-CoA + CO2 + NADH + H+ (R00209, EC 1.2.1.104). Catalysed by pyruvate dehydrogenase E1 component subunit alpha: pdhA (LJ361_16105); pyruvate dehydrogenase E1 component subunit beta: LJ361_16100; dihydrolipoyl dehydrogenase: lpdA.
2-Oxoglutarate => Succinyl-CoA. 2-Oxoglutarate + CoA + NAD+ <=> Succinyl-CoA + CO2 + NADH + H+ (R08549, EC 1.2.1.105). Catalysed by dihydrolipoyl dehydrogenase: lpdA; 2-oxoglutarate dehydrogenase E2 component (dihydrolipoamide succinyltransferase): odhB.
alpha-D-Glucose 6-phosphate <=> beta-D-Fructose 6-phosphate (R02740, EC 5.3.1.9). Catalysed by glucose-6-phosphate isomerase: pgi.
L-Serine => Ammonia + Pyruvate. L-Serine <=> Pyruvate + Ammonia (R00220, EC 4.3.1.19). Catalysed by threonine dehydratase: eutB (LJ361_06850), ilvA (LJ361_15695).
Formate => CO2. Formate + NAD+ <=> H+ + CO2 + NADH (R00519, EC 1.17.1.9). Catalysed by formate dehydrogenase major subunit: fdnG (LJ361_09275); formate dehydrogenase iron-sulfur subunit: fdxH (LJ361_09270); formate dehydrogenase subunit gamma: LJ361_09265.
Formaldehyde => Formate. S-Formylglutathione + H2O <=> Formate + Glutathione (R00527, EC 3.1.2.12). Catalysed by S-formylglutathione hydrolase: fghA (LJ361_00730).
Formaldehyde => Formate. Formaldehyde + NAD+ + H2O <=> Formate + NADH + H+ (R00604, EC 1.2.1.46). Catalysed by glutathione-independent formaldehyde dehydrogenase: fdhA (LJ361_06930).
Formaldehyde => Formate. S-(Hydroxymethyl)glutathione + NAD+ <=> S-Formylglutathione + NADH + H+ (R06983, EC 1.1.1.284). Catalysed by S-(hydroxymethyl)glutathione dehydrogenase / alcohol dehydrogenase: LJ361_00745.
Links beta-D-Glucose and D-Glucono-1,5-lactone. beta-D-Glucose + NAD+ <=> D-Glucono-1,5-lactone + NADH + H+ (R01520, EC 1.1.1.47). Catalysed by glucose 1-dehydrogenase: LJ361_20755.
Links beta-D-Glucose and D-Glucono-1,5-lactone. beta-D-Glucose + NADP+ <=> D-Glucono-1,5-lactone + NADPH + H+ (R01521, EC 1.1.1.47). Catalysed by glucose 1-dehydrogenase: LJ361_20755.

Modules complete in this genome:
Serine biosynthesis, glycerate-3P => serine (M00020)
Cysteine biosynthesis, serine => cysteine (M00021)
Citrate cycle, first carbon oxidation, oxaloacetate => 2-oxoglutarate (M00010)
Citrate cycle, second carbon oxidation, 2-oxoglutarate => oxaloacetate (M00011)
Glycolysis, core module involving three-carbon compounds (M00002)
Pentose phosphate pathway (Pentose phosphate cycle) (M00004)
Pentose phosphate pathway, oxidative phase, glucose-6P => ribulose-5P (M00006)
Pentose phosphate pathway, non-oxidative phase, fructose-6P => ribose-5P (M00007)
Entner-Doudoroff pathway, glucose-6P => glyceraldehyde-3P + pyruvate (M00008)
Glycine cleavage system (M00621)
Phosphate acetyltransferase-acetate kinase pathway, acetyl-CoA => acetate (M00579)
CAM (Crassulacean acid metabolism), light (M00169)
